KEGG-1 (Salb-GEM): Xylene degradation
Organism: Streptomyces albus J1074
11 reactions and 10 genes.

reaction | equation | compartment | EC | gene rule | PMID
acetaldehyde:NAD+ oxidoreductase (CoA-acetylating) | NAD+ + CoA + Acetaldehyde ⇌ NADH + Acetyl-CoA + H+ | system | 1.2.1.10 | WP_003948913.1 | -
3-methylcatechol:oxygen 2,3-oxidoreductase(decyclizing) | Oxygen + 2,3-Dihydroxytoluene ⇌ 2-Hydroxy-6-keto-2,4-heptadienoate | system | 1.13.11.2, 1.13.11.- | WP_003951988.1 | -
rxn03562 | Oxygen + 2,3-Dihydroxy-p-cumate ⇌ 2-Hydroxy-3-carboxy-6-oxo-7-methylocta-2,4-dienoate | system | 1.13.11.- | WP_003951988.1 | -
4-Methylbenzyl alcohol:NAD+ oxidoreductase | NAD+ + 4-Methylbenzyl alcohol ⇌ NADH + H+ + p-Tolualdehyde | system | 1.1.1.90 | WP_003947267.1 or WP_015508313.1 | -
p-Methylbenzaldehyde:NADP+ oxidoreductase | H2O + NADP+ + p-Tolualdehyde ⇌ NADPH + H+ + Toluate | system | 1.2.1.7, 1.2.1.28 | WP_003948955.1 or WP_003951171.1 | -
4-methylcatechol:oxygen 2,3-oxidoreductase(decyclizing) | Oxygen + 4-Methylcatechol ⇌ 2-Hydroxy-5-methyl-cis,cis-muconic semialdehyde | system | 1.13.11.2 | WP_003951988.1 | -
2-hydroxy-5-methyl-cis,cis-muconic semialdehyde:NAD+ 6-oxidoreductase | H2O + NAD+ + 2-Hydroxy-5-methyl-cis,cis-muconic semialdehyde ⇌ NADH + H+ + 2-Hydroxy-5-methyl-cis,cis-muconate | system | 1.2.1.85 | WP_003948365.1 or WP_003951158.1 or WP_008410350.1 or WP_003951987.1 | -
Benzyl alcohol dehydrogenase | NAD+ + 3-Methylbenzyl alcohol ⇌ NADH + H+ + 3-Methylbenzaldehyde | system | 1.1.1.90 | WP_003947267.1 or WP_015508313.1 | -
rxn03935 | H2O + NADP+ + 3-Methylbenzaldehyde ⇌ NADPH + H+ + m-Methylbenzoate | system | 1.2.1.7, 1.2.1.28 | WP_003948955.1 or WP_003951171.1 | -
rxn03650 | NAD+ + 2-Methylbenzyl alcohol ⇌ NADH + H+ + 2-Methylbenzaldehyde | system | 1.1.1.90 | WP_003947267.1 or WP_015508313.1 | -
rxn03934 | H2O + NADP+ + 2-Methylbenzaldehyde ⇌ NADPH + H+ + o-Toluate | system | 1.2.1.7, 1.2.1.28 | WP_003948955.1 or WP_003951171.1 | -